One subsystem of model_acaldus2 (ruirnunes/MicrobialCommunity), a genome-scale metabolic model of an organism or community that the file does not name: 3 reactions and 2 genes.

1. ATP + alpha-D-Glucose => ADP + alpha-D-Glucose 6-phosphate
   alpha-D-Glucose + ATP → ADP + alpha-D-Glucose 6-phosphate  (cytoplasmic)

2. D-Glucose 1-phosphate <=> alpha-D-Glucose 6-phosphate, EC 5.4.2.2, 5.4.2.5
   D-Glucose 1-phosphate ⇌ alpha-D-Glucose 6-phosphate  (cytoplasmic)
   Genes: Atc_0564

3. UTP + D-Glucose 1-phosphate <=> Diphosphate + UDP-glucose, EC 2.7.7.64, 2.7.7.9
   D-Glucose 1-phosphate + UTP ⇌ Diphosphate + UDP-glucose  (cytoplasmic)
   Genes: Atc_0392

Genes: Atc_0564, Atc_0392

Subsystem: Galactose metabolism